A KEGG organism pathway
Organism: Pectobacterium carotovorum subsp. carotovorum PCC21 (Prokaryotes > Bacteria > Enterobacteria > Pectobacterium) (part 9 of 9)
Genes are placed on KEGG's reference pathway by orthology. The organism may not use every step.

## Further reactions
Deoxycytidine <=> dCMP. dCMP + H2O <=> Deoxycytidine + Orthophosphate (R01664, EC 3.1.3.5, 3.1.3.89). Catalysed by 5'-deoxynucleotidase: PCC21_028430; 5'-nucleotidase / UDP-sugar diphosphatase: PCC21_011160.
Pyridoxal <=> Pyridoxamine. Pyridoxamine + H2O + Oxygen <=> Pyridoxal + Ammonia + Hydrogen peroxide (R01710, EC 1.4.3.5). Catalysed by pyridoxamine 5'-phosphate oxidase: PCC21_024850.
Pyridoxal <=> Pyridoxine. Pyridoxine + Oxygen <=> Pyridoxal + Hydrogen peroxide (R01711, EC 1.4.3.5). Catalysed by pyridoxamine 5'-phosphate oxidase: PCC21_024850.
(R)-S-Lactoylglutathione <=> (R)-Lactate. (R)-S-Lactoylglutathione + H2O <=> Glutathione + (R)-Lactate (R01736, EC 3.1.2.6). Catalysed by hydroxyacylglutathione hydrolase: PCC21_017890, PCC21_031740.
2-Keto-D-gluconic acid <=> D-Gluconic acid. D-Gluconic acid + NADP+ <=> 2-Keto-D-gluconic acid + NADPH + H+ (R01739, EC 1.1.1.215). Catalysed by glyoxylate/hydroxypyruvate/2-ketogluconate reductase: PCC21_000690.
O-Acetyl-L-homoserine <=> L-Homoserine. Acetyl-CoA + L-Homoserine <=> CoA + O-Acetyl-L-homoserine (R01776, EC 2.3.1.31). Catalysed by homoserine O-acetyltransferase/O-succinyltransferase: PCC21_003970; homoserine O-succinyltransferase/O-acetyltransferase: PCC21_037700.
Quinate <=> 3-Dehydroquinate. Quinate + PQQ <=> PQQH2 + 3-Dehydroquinate (R01873, EC 1.1.5.8). Catalysed by quinate dehydrogenase (quinone): PCC21_028140.
D-Glucosamine <=> D-Glucosamine 6-phosphate. ATP + D-Glucosamine <=> ADP + D-Glucosamine 6-phosphate (R01961, EC 2.7.1.8). Catalysed by glucosamine kinase: PCC21_035210, PCC21_035220.
O-Acetyl-L-homoserine <=> L-Homocysteine. O-Acetyl-L-homoserine + Thiosulfate + Thioredoxin + H+ <=> L-Homocysteine + Sulfite + Thioredoxin disulfide + Acetate (R02026). Catalysed by cystathionine gamma-synthase: PCC21_040350; O-acetylhomoserine (thiol)-lyase: PCC21_007280.
Mannitol <=> D-Mannitol 1-phosphate. D-Mannitol 1-phosphate + H2O <=> Mannitol + Orthophosphate (R02167, EC 3.1.3.22). Catalysed by mannitol-1-/sugar-/sorbitol-6-phosphatase: PCC21_028450; mannitol-1-/sugar-/sorbitol-6-/2-deoxyglucose-6-phosphatase: PCC21_019710.
D-Mannitol 1-phosphate <=> D-Fructose 6-phosphate. D-Mannitol 1-phosphate + NAD+ <=> D-Fructose 6-phosphate + NADH + H+ (R00758, EC 1.1.1.17). Catalysed by mannitol-1-phosphate 5-dehydrogenase: PCC21_000780.
Propane-1,2-diol <=> (S)-Lactaldehyde. Propane-1,2-diol + NAD+ <=> (S)-Lactaldehyde + NADH + H+ (R02257, EC 1.1.1.77). Catalysed by lactaldehyde reductase: PCC21_006520.
(S)-Lactaldehyde <=> (S)-Lactate. (S)-Lactaldehyde + NAD+ + H2O <=> (S)-Lactate + NADH + H+ (R01446, EC 1.2.1.22). Catalysed by lactaldehyde dehydrogenase / glycolaldehyde dehydrogenase: PCC21_001110.
(S)-Lactaldehyde <=> Methylglyoxal. (S)-Lactaldehyde + NAD+ <=> Methylglyoxal + NADH + H+ (R10715, EC 1.1.1.6). Catalysed by glycerol dehydrogenase: PCC21_007540.
Arachidonate <=> Phosphatidylcholine. Phosphatidylcholine + H2O <=> 1-Acyl-sn-glycero-3-phosphocholine + Arachidonate (R01317, EC 3.1.1.4). Catalysed by phospholipase A1/A2: PCC21_039510.
Nicotinamide-beta-riboside <=> Nicotinamide. Nicotinamide-beta-riboside + Orthophosphate <=> Nicotinamide + alpha-D-Ribose 1-phosphate (R02294, EC 2.4.2.1). Catalysed by purine-nucleoside phosphorylase: PCC21_006290.
Nicotinamide-beta-riboside <=> Nicotinamide D-ribonucleotide. Nicotinamide D-ribonucleotide + H2O <=> Nicotinamide-beta-riboside + Orthophosphate (R02323, EC 3.1.3.5). Catalysed by 5'-nucleotidase / UDP-sugar diphosphatase: PCC21_011160.
Nicotinamide D-ribonucleotide <=> NAD+. NAD+ + H2O <=> AMP + Nicotinamide D-ribonucleotide (R00103, EC 3.6.1.22, 3.6.1.9). Catalysed by NAD+ diphosphatase: PCC21_002240; nucleoside triphosphate diphosphatase: PCC21_033920.
Nicotinamide D-ribonucleotide <=> NAD+. ATP + Nicotinamide D-ribonucleotide <=> Diphosphate + NAD+ (R00137, EC 2.7.7.1, 2.7.7.18). Catalysed by nicotinate-nucleotide adenylyltransferase: PCC21_012080; HTH-type transcriptional regulator, transcriptional repressor of NAD biosynthesis genes: PCC21_004790.
Nicotinamide D-ribonucleotide <=> Nicotinate D-ribonucleotide. Nicotinamide D-ribonucleotide + H2O <=> Nicotinate D-ribonucleotide + Ammonia (R02322, EC 3.5.1.42). Catalysed by nicotinamide-nucleotide amidase: PCC21_032030.
Nicotinamide-beta-riboside <=> Nicotinamide D-ribonucleotide. ATP + Nicotinamide-beta-riboside <=> ADP + Nicotinamide D-ribonucleotide (R02324, EC 2.7.1.22). Catalysed by HTH-type transcriptional regulator, transcriptional repressor of NAD biosynthesis genes: PCC21_004790.
L-Rhamnose <=> L-Rhamnulose (R02437, EC 5.3.1.14). Catalysed by L-rhamnose isomerase: PCC21_004520.
L-Rhamnulose <=> L-Rhamnulose 1-phosphate. ATP + L-Rhamnulose <=> ADP + L-Rhamnulose 1-phosphate (R03014, EC 2.7.1.5). Catalysed by rhamnulokinase: PCC21_004530.
L-Rhamnulose 1-phosphate <=> Glycerone phosphate. L-Rhamnulose 1-phosphate <=> Glycerone phosphate + (S)-Lactaldehyde (R02263, EC 4.1.2.19). Catalysed by rhamnulose-1-phosphate aldolase: PCC21_004510.
Deoxycytidine <=> Deoxyuridine. Deoxycytidine + H2O <=> Deoxyuridine + Ammonia (R02485, EC 3.5.4.5). Catalysed by cytidine deaminase: PCC21_015220.
Deoxyuridine <=> dUMP. ATP + Deoxyuridine <=> ADP + dUMP (R02099, EC 2.7.1.21). Catalysed by thymidine kinase: PCC21_020420.
Deoxyuridine <=> dUMP. dUMP + H2O <=> Deoxyuridine + Orthophosphate (R02102, EC 3.1.3.5, 3.1.3.89). Catalysed by 5'-deoxynucleotidase: PCC21_028430; 5'-nucleotidase / UDP-sugar diphosphatase: PCC21_011160.
Deoxyuridine <=> Uracil. Deoxyuridine + Orthophosphate <=> Uracil + 2-Deoxy-D-ribose 1-phosphate (R02484, EC 2.4.2.3, 2.4.2.4, 2.4.2.1). Catalysed by uridine phosphorylase: PCC21_001710; thymidine phosphorylase: PCC21_006270; purine-nucleoside phosphorylase: PCC21_006290.
(R)-S-Lactoylglutathione <=> Methylglyoxal. (R)-S-Lactoylglutathione <=> Glutathione + Methylglyoxal (R02530, EC 4.4.1.5). Catalysed by lactoylglutathione lyase: PCC21_022150, PCC21_024900.
Mannitol <=> D-Mannitol 1-phosphate. Protein N(pi)-phospho-L-histidine + Mannitol <=> Protein histidine + D-Mannitol 1-phosphate (R02704, EC 2.7.1.197). Catalysed by mannitol PTS system EIICBA or EIICB component: PCC21_000770.
beta-D-Fructose 6-phosphate <=> alpha-D-Glucose 6-phosphate. alpha-D-Glucose 6-phosphate <=> beta-D-Fructose 6-phosphate (R02740, EC 5.3.1.9). Catalysed by glucose-6-phosphate isomerase: PCC21_037570.
2-Deoxy-D-ribose 1-phosphate <=> 2-Deoxy-D-ribose 5-phosphate (R02749, EC 5.4.2.7). Catalysed by phosphopentomutase: PCC21_006280.
2-Deoxy-D-ribose 5-phosphate <=> D-Glyceraldehyde 3-phosphate. 2-Deoxy-D-ribose 5-phosphate <=> D-Glyceraldehyde 3-phosphate + Acetaldehyde (R01066, EC 4.1.2.4). Catalysed by deoxyribose-phosphate aldolase: PCC21_006260, PCC21_016880.
2-Deoxy-D-ribose 5-phosphate <=> Deoxyribose. 2-Deoxy-D-ribose 5-phosphate + ADP <=> Deoxyribose + ATP (R02750, EC 2.7.1.15). Catalysed by ribokinase: PCC21_042620.
3-Oxoacyl-[acyl-carrier protein] <=> (3R)-3-Hydroxyacyl-[acyl-carrier protein]. (3R)-3-Hydroxyacyl-[acyl-carrier protein] + NADP+ <=> 3-Oxoacyl-[acyl-carrier protein] + NADPH + H+ (R02767, EC 1.1.1.100). Catalysed by 3-oxoacyl-[acyl-carrier protein] reductase: PCC21_026120.
(3R)-3-Hydroxyacyl-[acyl-carrier protein] <=> trans-2,3-Dehydroacyl-[acyl-carrier protein]. (3R)-3-Hydroxyacyl-[acyl-carrier protein] <=> trans-2,3-Dehydroacyl-[acyl-carrier protein] + H2O (R10208, EC 4.2.1.59). Catalysed by 3-hydroxyacyl-[acyl-carrier protein] dehydratase / trans-2-decenoyl-[acyl-carrier protein] isomerase: PCC21_026570; 3-hydroxyacyl-[acyl-carrier-protein] dehydratase: PCC21_009850.
UDP-N-acetylmuramoyl-L-alanine <=> UDP-N-acetylmuramoyl-L-alanyl-D-glutamate. ATP + UDP-N-acetylmuramoyl-L-alanine + D-Glutamate <=> ADP + Orthophosphate + UDP-N-acetylmuramoyl-L-alanyl-D-glutamate (R02783, EC 6.3.2.9). Catalysed by UDP-N-acetylmuramoylalanine--D-glutamate ligase: PCC21_035890.
UDP-N-acetylmuramoyl-L-alanyl-gamma-D-glutamyl-L-lysine <=> UDPMurNAc(oyl-L-Ala-D-gamma-Glu-L-Lys-D-Ala-D-Ala). ATP + UDP-N-acetylmuramoyl-L-alanyl-gamma-D-glutamyl-L-lysine + D-Alanyl-D-alanine <=> ADP + Orthophosphate + UDPMurNAc(oyl-L-Ala-D-gamma-Glu-L-Lys-D-Ala-D-Ala) (R04573, EC 6.3.2.10). Catalysed by UDP-N-acetylmuramoyl-tripeptide--D-alanyl-D-alanine ligase: PCC21_035910.
UDPMurNAc(oyl-L-Ala-D-gamma-Glu-L-Lys-D-Ala-D-Ala) <=> MurAc(oyl-L-Ala-D-gamma-Glu-L-Lys-D-Ala-D-Ala)-diphospho-undecaprenol. UDPMurNAc(oyl-L-Ala-D-gamma-Glu-L-Lys-D-Ala-D-Ala) + di-trans,poly-cis-Undecaprenyl phosphate <=> UMP + MurAc(oyl-L-Ala-D-gamma-Glu-L-Lys-D-Ala-D-Ala)-diphospho-undecaprenol (R05629, EC 2.7.8.13). Catalysed by phospho-N-acetylmuramoyl-pentapeptide-transferase: PCC21_035900.
MurAc(oyl-L-Ala-D-gamma-Glu-L-Lys-D-Ala-D-Ala)-diphospho-undecaprenol <=> Undecaprenyl-diphospho-N-acetylmuramoyl-(N-acetylglucosamine)-L-alanyl-gamma-D-glutamyl-L-lysyl-D-alanyl-D-alanine. MurAc(oyl-L-Ala-D-gamma-Glu-L-Lys-D-Ala-D-Ala)-diphospho-undecaprenol + UDP-N-acetyl-alpha-D-glucosamine <=> Undecaprenyl-diphospho-N-acetylmuramoyl-(N-acetylglucosamine)-L-alanyl-gamma-D-glutamyl-L-lysyl-D-alanyl-D-alanine + UDP (R05662, EC 2.4.1.227). Catalysed by UDP-N-acetylglucosamine--N-acetylmuramyl-(pentapeptide) pyrophosphoryl-undecaprenol N-acetylglucosamine transferase: PCC21_035870.
XTP <=> Xanthosine 5'-phosphate. XTP + H2O <=> Xanthosine 5'-phosphate + Diphosphate (R02720, EC 3.6.1.66). Catalysed by XTP/dITP diphosphohydrolase: PCC21_034580.
Pantetheine <=> Pantetheine 4'-phosphate. ATP + Pantetheine <=> ADP + Pantetheine 4'-phosphate (R02971, EC 2.7.1.33). Catalysed by type I pantothenate kinase: PCC21_002020.
UDP-N-acetylmuramoyl-L-alanine <=> UDP-N-acetylmuramate. ATP + UDP-N-acetylmuramate + L-Alanine <=> ADP + Orthophosphate + UDP-N-acetylmuramoyl-L-alanine (R03193, EC 6.3.2.8). Catalysed by UDP-N-acetylmuramate--alanine ligase: PCC21_035860.
O-Acetyl-L-homoserine <=> L-Cystathionine. O-Acetyl-L-homoserine + L-Cysteine <=> L-Cystathionine + Acetate (R03217, EC 2.5.1.48). Catalysed by cystathionine gamma-synthase: PCC21_040350.
(R)-3-(4-Hydroxyphenyl)lactate <=> 3-(4-Hydroxyphenyl)pyruvate. (R)-3-(4-Hydroxyphenyl)lactate + NAD+ <=> 3-(4-Hydroxyphenyl)pyruvate + NADH + H+ (R03337, EC 1.1.1.237). Catalysed by hydroxycarboxylate dehydrogenase B: PCC21_019060.
(R)-3-(4-Hydroxyphenyl)lactate <=> 3-(4-Hydroxyphenyl)pyruvate. (R)-3-(4-Hydroxyphenyl)lactate + NADP+ <=> 3-(4-Hydroxyphenyl)pyruvate + NADPH + H+ (R03339, EC 1.1.1.237). Catalysed by hydroxycarboxylate dehydrogenase B: PCC21_019060.
2-Carboxy-2,5-dihydro-5-oxofuran-2-acetate <=> 2-Oxo-2,3-dihydrofuran-5-acetate. 2-Carboxy-2,5-dihydro-5-oxofuran-2-acetate <=> 2-Oxo-2,3-dihydrofuran-5-acetate + CO2 (R03470, EC 4.1.1.44). Catalysed by 4-carboxymuconolactone decarboxylase: PCC21_006390.
2',3'-Cyclic AMP <=> 3'-AMP. 2',3'-Cyclic AMP + H2O <=> 3'-AMP (R03537, EC 3.1.4.16). Catalysed by 2',3'-cyclic-nucleotide 2'-phosphodiesterase / 3'-nucleotidase: PCC21_000380, PCC21_034280.
3'-AMP <=> Adenosine. 3'-AMP + H2O <=> Adenosine + Orthophosphate (R01562, EC 3.1.3.6). Catalysed by 2',3'-cyclic-nucleotide 2'-phosphodiesterase / 3'-nucleotidase: PCC21_000380, PCC21_034280.
2',3'-Cyclic UMP <=> 3'-UMP. 2',3'-Cyclic UMP + H2O <=> 3'-UMP (R03538, EC 3.1.4.16). Catalysed by 2',3'-cyclic-nucleotide 2'-phosphodiesterase / 3'-nucleotidase: PCC21_000380, PCC21_034280.
3'-UMP <=> Uridine. 3'-UMP + H2O <=> Uridine + Orthophosphate (R01877, EC 3.1.3.6). Catalysed by 2',3'-cyclic-nucleotide 2'-phosphodiesterase / 3'-nucleotidase: PCC21_000380, PCC21_034280.
Carbamate <=> Carbamoyl phosphate. ATP + Carbamate <=> ADP + Carbamoyl phosphate (R01395, EC 6.3.5.5). Catalysed by carbamoyl-phosphate synthase large subunit: PCC21_036430; carbamoyl-phosphate synthase small subunit: PCC21_036440.
D-Allose 6-phosphate <=> D-Allulose 6-phosphate (R09030, EC 5.3.1.6). Catalysed by ribose 5-phosphate isomerase B: PCC21_007680.
L-Selenocysteine <=> L-Alanine + Hydrogen selenide. L-Selenocysteine + Reduced acceptor <=> Hydrogen selenide + L-Alanine + Acceptor (R03599, EC 4.4.1.16). Catalysed by cysteine desulfurase / selenocysteine lyase: PCC21_025540.
Linoleate <=> Phosphatidylcholine. Phosphatidylcholine + H2O <=> 1-Acyl-sn-glycero-3-phosphocholine + Linoleate (R07064, EC 3.1.1.4). Catalysed by phospholipase A1/A2: PCC21_039510.
Glutaminyl-tRNA <=> L-Glutamine. ATP + L-Glutamine + tRNA(Gln) <=> AMP + Diphosphate + Glutaminyl-tRNA (R03652, EC 6.1.1.18). Catalysed by glutaminyl-tRNA synthetase: PCC21_012350.
Phylloquinone <=> Phylloquinol. Phylloquinone + NADH + H+ <=> Phylloquinol + NAD+ (R03816, EC 1.6.5.2). Catalysed by NAD(P)H dehydrogenase (quinone): PCC21_008670; NAD(P)H dehydrogenase (quinone): PCC21_034300; NAD(P)H dehydrogenase (quinone): PCC21_042120.
2',3'-Cyclic CMP <=> 3'-CMP. 2',3'-Cyclic CMP + H2O <=> 3'-CMP (R03929, EC 3.1.4.16). Catalysed by 2',3'-cyclic-nucleotide 2'-phosphodiesterase / 3'-nucleotidase: PCC21_000380, PCC21_034280.
3'-CMP <=> Cytidine. 3'-CMP + H2O <=> Cytidine + Orthophosphate (R02370, EC 3.1.3.6). Catalysed by 2',3'-cyclic-nucleotide 2'-phosphodiesterase / 3'-nucleotidase: PCC21_000380, PCC21_034280.
3-Hydroxyisovaleryl-CoA <=> 3-Methylcrotonyl-CoA. 3-Hydroxyisovaleryl-CoA <=> 3-Methylcrotonyl-CoA + H2O (R04137, EC 4.2.1.17). Catalysed by 3-hydroxyacyl-CoA dehydrogenase / enoyl-CoA hydratase / 3-hydroxybutyryl-CoA epimerase: PCC21_028900; 3-hydroxyacyl-CoA dehydrogenase / enoyl-CoA hydratase / 3-hydroxybutyryl-CoA epimerase / enoyl-CoA isomerase: PCC21_001940.
alpha-D-Galactosyl-(1->4)-beta-D-galactosyl-(1->4)-beta-D-glucosyl-(1<->1)-ceramide <=> Lactosylceramide. alpha-D-Galactosyl-(1->4)-beta-D-galactosyl-(1->4)-beta-D-glucosyl-(1<->1)-ceramide + H2O <=> D-Galactose + Lactosylceramide (R03618, EC 3.2.1.22). Catalysed by alpha-galactosidase: PCC21_006630.
(2S,3S)-3-Hydroxy-2-methylbutanoyl-CoA <=> 2-Methylacetoacetyl-CoA. (2S,3S)-3-Hydroxy-2-methylbutanoyl-CoA + NAD+ <=> 2-Methylacetoacetyl-CoA + NADH + H+ (R04203, EC 1.1.1.35). Catalysed by 3-hydroxyacyl-CoA dehydrogenase / enoyl-CoA hydratase / 3-hydroxybutyryl-CoA epimerase: PCC21_028900; 3-hydroxyacyl-CoA dehydrogenase / enoyl-CoA hydratase / 3-hydroxybutyryl-CoA epimerase / enoyl-CoA isomerase: PCC21_001940.
(2S,3S)-3-Hydroxy-2-methylbutanoyl-CoA <=> 2-Methylbut-2-enoyl-CoA. (2S,3S)-3-Hydroxy-2-methylbutanoyl-CoA <=> 2-Methylbut-2-enoyl-CoA + H2O (R04204, EC 4.2.1.17). Catalysed by 3-hydroxyacyl-CoA dehydrogenase / enoyl-CoA hydratase / 3-hydroxybutyryl-CoA epimerase: PCC21_028900; 3-hydroxyacyl-CoA dehydrogenase / enoyl-CoA hydratase / 3-hydroxybutyryl-CoA epimerase / enoyl-CoA isomerase: PCC21_001940.
L-Selenocysteine <=> L-Selenocystathionine. O-Phosphorylhomoserine + L-Selenocysteine <=> L-Selenocystathionine + Orthophosphate (R04944, EC 2.5.1.48). Catalysed by cystathionine gamma-synthase: PCC21_040350.
L-Selenocystathionine <=> Selenohomocysteine. L-Selenocystathionine + H2O <=> Selenohomocysteine + Ammonia + Pyruvate (R04941, EC 4.4.1.13). Catalysed by cysteine-S-conjugate beta-lyase: PCC21_003560.
Selenohomocysteine <=> L-Selenomethionine. Selenohomocysteine + 5-Methyltetrahydropteroyltri-L-glutamate <=> L-Selenomethionine + Tetrahydropteroyltri-L-glutamate (R09365, EC 2.1.1.13, 2.1.1.14). Catalysed by 5-methyltetrahydrofolate--homocysteine methyltransferase: PCC21_037650; 5-methyltetrahydropteroyltriglutamate--homocysteine methyltransferase: PCC21_001670, PCC21_014840.
L-Selenomethionine <=> Selenomethionyl-tRNA(Met). ATP + L-Selenomethionine + tRNA(Met) <=> AMP + Diphosphate + Selenomethionyl-tRNA(Met) (R04773, EC 6.1.1.10). Catalysed by methionyl-tRNA synthetase: PCC21_013190.
L-Selenocysteine <=> L-Selenocystathionine. O-Succinyl-L-homoserine + L-Selenocysteine <=> L-Selenocystathionine + Succinate (R04946, EC 2.5.1.48). Catalysed by cystathionine gamma-synthase: PCC21_040350.
2',3'-Cyclic GMP <=> Guanosine 3'-phosphate. 2',3'-Cyclic GMP + H2O <=> Guanosine 3'-phosphate (R05135, EC 3.1.4.16). Catalysed by 2',3'-cyclic-nucleotide 2'-phosphodiesterase / 3'-nucleotidase: PCC21_000380, PCC21_034280.
Guanosine 3'-phosphate <=> Guanosine. Guanosine 3'-phosphate + H2O <=> Guanosine + Orthophosphate (R02148, EC 3.1.3.6). Catalysed by 2',3'-cyclic-nucleotide 2'-phosphodiesterase / 3'-nucleotidase: PCC21_000380, PCC21_034280.
trans-3-Chloroallyl aldehyde <=> trans-3-Chloro-2-propene-1-ol. trans-3-Chloro-2-propene-1-ol + NAD+ <=> trans-3-Chloroallyl aldehyde + NADH + H+ (R05233, EC 1.1.1.1). Catalysed by S-(hydroxymethyl)glutathione dehydrogenase / alcohol dehydrogenase: PCC21_016730; acetaldehyde dehydrogenase / alcohol dehydrogenase: PCC21_020430.
cis-3-Chloroallyl aldehyde <=> cis-3-Chloro-2-propene-1-ol. cis-3-Chloro-2-propene-1-ol + NAD+ <=> cis-3-Chloroallyl aldehyde + NADH + H+ (R05234, EC 1.1.1.1). Catalysed by S-(hydroxymethyl)glutathione dehydrogenase / alcohol dehydrogenase: PCC21_016730; acetaldehyde dehydrogenase / alcohol dehydrogenase: PCC21_020430.
Chloroacetic acid <=> Glycolate. Chloroacetic acid + H2O <=> Glycolate + Hydrochloric acid (R05287, EC 3.8.1.2). Catalysed by 2-haloacid dehalogenase: PCC21_037340.
cis-2-Chloro-4-carboxymethylenebut-2-en-1,4-olide <=> 2-Chloromaleylacetate. cis-2-Chloro-4-carboxymethylenebut-2-en-1,4-olide + H2O <=> 2-Chloromaleylacetate (R05511, EC 3.1.1.45). Catalysed by carboxymethylenebutenolidase: PCC21_001700.
D-Galactarate <=> 5-Dehydro-4-deoxy-D-glucarate. D-Galactarate <=> 5-Dehydro-4-deoxy-D-glucarate + H2O (R05608, EC 4.2.1.42). Catalysed by galactarate dehydratase: PCC21_034020; L-talarate/galactarate dehydratase: PCC21_009410.
Reduced riboflavin <=> Riboflavin. Reduced riboflavin + NADP+ <=> Riboflavin + NADPH + H+ (R05707, EC 1.5.1.41). Catalysed by NAD(P)H-flavin reductase: PCC21_001920.
(6Z,9Z,12Z)-Octadecatrienoic acid <=> Linoleate. Linoleate + 2 Reduced ferredoxin + Oxygen + 2 H+ <=> (6Z,9Z,12Z)-Octadecatrienoic acid + 2 Oxidized ferredoxin + 2 H2O (R07063, EC 1.14.19.46). Catalysed by sn-1 linoleoyl-lipid 6-desaturase: PCC21_001080, PCC21_001090.
1-(1-Alkenyl)-sn-glycero-3-phosphoethanolamine <=> O-1-Alk-1-enyl-2-acyl-sn-glycero-3-phosphoethanolamine. O-1-Alk-1-enyl-2-acyl-sn-glycero-3-phosphoethanolamine + H2O <=> 1-(1-Alkenyl)-sn-glycero-3-phosphoethanolamine + Carboxylate (R07379, EC 3.1.1.4). Catalysed by phospholipase A1/A2: PCC21_039510.
(R)-Lipoate <=> Lipoyl-AMP. ATP + (R)-Lipoate <=> Diphosphate + Lipoyl-AMP (R07770, EC 6.3.1.20). Catalysed by lipoate---protein ligase: PCC21_025760.
4-Fluoromuconolactone <=> 2-Maleylacetate. 4-Fluoromuconolactone + H2O <=> 2-Maleylacetate + Hydrofluoric acid (R08121, EC 3.1.1.45). Catalysed by carboxymethylenebutenolidase: PCC21_001700.
Reduced riboflavin <=> Riboflavin. Reduced riboflavin + NAD+ <=> Riboflavin + NADH + H+ (R09750, EC 1.5.1.41). Catalysed by NAD(P)H-flavin reductase: PCC21_001920.
1D-chiro-Inositol <=> 1-Keto-D-chiro-inositol. 1D-chiro-Inositol + NAD+ <=> 1-Keto-D-chiro-inositol + NADH + H+ (R09951, EC 1.1.1.369). Catalysed by myo-inositol 2-dehydrogenase / D-chiro-inositol 1-dehydrogenase: PCC21_013690.
Linamarin <=> Acetone cyanohydrin. Linamarin + H2O <=> Acetone cyanohydrin + beta-D-Glucose (R10040, EC 3.2.1.21). Catalysed by beta-glucosidase: PCC21_015690.
Biotin sulfoxide <=> Biotin. Biotin sulfoxide + NADPH + H+ <=> Biotin + NADP+ + H2O (R10127, EC 1.-.-.-). Catalysed by biotin/methionine sulfoxide reductase: PCC21_009520.
Propane-1,2-diol <=> Hydroxyacetone. Propane-1,2-diol + NAD+ <=> Hydroxyacetone + NADH + H+ (R10717, EC 1.1.1.6). Catalysed by glycerol dehydrogenase: PCC21_007540.
L-Allothreonine <=> L-2-Amino-3-oxobutanoic acid. L-Allothreonine + NADP+ <=> L-2-Amino-3-oxobutanoic acid + NADPH + H+ (R10851, EC 1.1.1.381). Catalysed by 3-hydroxy acid dehydrogenase / malonic semialdehyde reductase: PCC21_021090.
(S)-2-Aminobutanoate <=> 2-Oxobutanoate. (S)-2-Aminobutanoate + 2-Oxoglutarate <=> 2-Oxobutanoate + L-Glutamate (R10991, EC 2.6.1.42). Catalysed by branched-chain amino acid aminotransferase: PCC21_027620, PCC21_040100.
(S)-2-Aminobutanoate <=> gamma-L-Glutamyl-L-2-aminobutyrate. ATP + L-Glutamate + (S)-2-Aminobutanoate <=> ADP + Orthophosphate + gamma-L-Glutamyl-L-2-aminobutyrate (R10993, EC 6.3.2.2). Catalysed by glutamate---cysteine ligase: PCC21_031960.
gamma-L-Glutamyl-L-2-aminobutyrate <=> Ophthalmate. ATP + gamma-L-Glutamyl-L-2-aminobutyrate + Glycine <=> ADP + Orthophosphate + Ophthalmate (R10994, EC 6.3.2.3). Catalysed by glutathione synthase: PCC21_036980.
(R)-Lipoate <=> Enzyme N6-(lipoyl)lysine. ATP + (R)-Lipoate + [Lipoyl-carrier protein]-L-lysine <=> Protein N6-(lipoyl)lysine + AMP + Diphosphate (R11143, EC 6.3.1.20). Catalysed by lipoate---protein ligase: PCC21_025760.
Oxamate <=> Oxalate. Oxamate + H2O <=> Oxalate + Ammonia (R11617, EC 3.5.1.126). Catalysed by oxamate amidohydrolase: PCC21_033160.
H. pylori KDO2-lipid IVA <=> Stearoyl-KDO2-lipid IVA. Octadecanoyl-[acyl-carrier protein] + H. pylori KDO2-lipid IVA <=> Stearoyl-KDO2-lipid IVA + Acyl-carrier protein (R12193, EC 2.3.1.-). Catalysed by Kdo2-lipid IVA lauroyltransferase/acyltransferase: PCC21_026300.
Acyl-[acyl-carrier protein] <=> Acyl phosphate. Acyl-[acyl-carrier protein] + Orthophosphate <=> Acyl phosphate + Acyl-carrier protein (R12240, EC 2.3.1.274). Catalysed by phosphate acyltransferase: PCC21_026150.
(R)-Lipoate <=> Lipoylprotein. ATP + (R)-Lipoate + Glycine cleavage system H <=> Lipoylprotein + AMP + Diphosphate (R12433, EC 6.3.1.20). Catalysed by lipoate---protein ligase: PCC21_025760.
Dihydrolipoate <=> Dihydrolipoyl-AMP. ATP + Dihydrolipoate <=> Dihydrolipoyl-AMP + Diphosphate (R12434). Catalysed by lipoate---protein ligase: PCC21_025760.
Daidzin <=> Daidzein. Daidzin + H2O <=> Daidzein + beta-D-Glucose (R13051, EC 3.2.1.21). Catalysed by beta-glucosidase: PCC21_015690.
Acyl-[acyl-carrier protein] + Malonyl-[acyl-carrier protein] <=> 3-Oxoacyl-[acyl-carrier protein] + CO2 + Acyl-carrier protein (R02768, EC 2.3.1.179, 2.3.1.41). Catalysed by 3-oxoacyl-[acyl-carrier-protein] synthase I: PCC21_028750; 3-oxoacyl-[acyl-carrier-protein] synthase II: PCC21_026100.

## Other genes on the map
PCC21_012760: hypothetical protein [K00424; EC 7.1.1.7]
PCC21_028080: cyd operon protein YbgT [K00424; EC 7.1.1.7]
PCC21_042450: F0F1 ATP synthase subunit A [K02108]
PCC21_042430: F0F1 ATP synthase subunit B [K02109]
PCC21_042440: ATP synthase C chain [K02110]
PCC21_042410: F0F1 ATP synthase subunit alpha [K02111; EC 7.1.2.2, 7.2.2.1]
PCC21_042390: F0F1 ATP synthase subunit beta [K02112; EC 7.1.2.2, 7.2.2.1]
PCC21_042420: ATP synthase F1, delta subunit [K02113]
PCC21_042380: F0F1 ATP synthase subunit epsilon [K02114]
PCC21_042400: F0F1 ATP synthase subunit gamma [K02115]
PCC21_010730: cytochrome o ubiquinol oxidase subunit III [K02299]
PCC21_010720: cytochrome o ubiquinol oxidase subunit IV [K02300]
PCC21_012330: glucosamine-6-phosphate deaminase [K02564; EC 3.5.99.6]
PCC21_015910: ferredoxin (2Fe-2S) [K02639]
PCC21_001520: ADP-heptose:LPS heptosyl transferase I [K02841; EC 2.4.99.23]
PCC21_001530: lipopolysaccharide heptosyltransferase II [K02843; EC 2.4.99.24]
PCC21_001500: O-antigen polymerase [K02847; EC 2.4.99.26]
PCC21_001510: lipopolysaccharide heptosyltransferase III, putative [K02849; EC 2.4.99.25]
PCC21_035930: penicillin-binding protein 3 [K03587; EC 3.4.16.4]
PCC21_003170: monofunctional biosynthetic peptidoglycan transglycosylase [K03814; EC 2.4.99.28]
PCC21_025950: NADH dehydrogenase [K03885; EC 1.6.5.9]
PCC21_031450: penicillin-binding protein 1B [K05365; EC 2.4.99.28, 3.4.16.4]
PCC21_038820: 1A family penicillin-binding protein [K05366; EC 2.4.99.28, 3.4.16.4]
PCC21_012050: putative penicillin-binding protein 2 [K05515; EC 3.4.16.4]
PCC21_012020: D-alanyl-D-alanine carboxypeptidase fraction A [K07258; EC 3.4.16.4]
PCC21_016860: Serine-type D-Ala-D-Ala carboxypeptidase [K07258; EC 3.4.16.4]
PCC21_005880: hypothetical protein [K07259; EC 3.4.16.4, 3.4.21.-]
PCC21_006230: putative sterol transferase [K24843]

Name of this pathway: Metabolic pathways - Pectobacterium carotovorum subsp. carotovorum PCC21
KEGG pathway pcc01100

## Modules complete in this genome
Valine/isoleucine biosynthesis, pyruvate => valine / 2-oxobutanoate => isoleucine (M00019)
Serine biosynthesis, glycerate-3P => serine (M00020)
Cysteine biosynthesis, serine => cysteine (M00021)
Shikimate pathway, phosphoenolpyruvate + erythrose-4P => chorismate (M00022)
Tryptophan biosynthesis, chorismate => tryptophan (M00023)
Phenylalanine biosynthesis, chorismate => phenylpyruvate => phenylalanine (M00024)
Tyrosine biosynthesis, chorismate => HPP => tyrosine (M00025)
Riboflavin biosynthesis, plants and bacteria, GTP => riboflavin/FMN/FAD (M00125)
Tetrahydrofolate biosynthesis, GTP => THF (M00126)
Fumarate reductase, prokaryotes (M00150)
C10-C20 isoprenoid biosynthesis, bacteria (M00364)
Histidine biosynthesis, PRPP => histidine (M00026)
Ornithine biosynthesis, glutamate => ornithine (M00028)
Thiamine biosynthesis, prokaryotes, AIR (+ DXP/tyrosine) => TMP/TPP (M00127)
De novo purine biosynthesis, PRPP + glutamine => IMP (M00048)
Adenine ribonucleotide biosynthesis, IMP => ADP,ATP (M00049)
Guanine ribonucleotide biosynthesis, IMP => GDP,GTP (M00050)
De novo pyrimidine biosynthesis, glutamine (+ PRPP) => UMP (M00051)
Pyrimidine ribonucleotide biosynthesis, UMP => UDP/UTP,CDP/CTP (M00052)
Deoxyribonucleotide biosynthesis, ADP/GDP/CDP/UDP => dATP/dGTP/dCTP/dUTP (M00053)
Methionine salvage pathway (M00034)
beta-Oxidation, acyl-CoA synthesis (M00086)
KDO2-lipid A biosynthesis, Raetz pathway, LpxL-LpxM type (M00060)
Glucuronate degradation, glucuronate => pyruvate + glyceraldehyde-3P (M00061)
CMP-KDO biosynthesis, ribulose-5P => CMP-KDO (M00063)
ADP-LDmanHep biosynthesis, sedoheptulose-7P => ADP-LDmanHep (M00064)
Cytochrome bd ubiquinol oxidase (M00153)
NADH:quinone oxidoreductase, prokaryotes (M00144)
Succinate dehydrogenase, prokaryotes (M00149)
Citrate cycle, first carbon oxidation, oxaloacetate => 2-oxoglutarate (M00010)
Citrate cycle, second carbon oxidation, 2-oxoglutarate => oxaloacetate (M00011)
Glyoxylate cycle (M00012)
Glycolysis, core module involving three-carbon compounds (M00002)
Gluconeogenesis, oxaloacetate => fructose-6P (M00003)
Pentose phosphate pathway (Pentose phosphate cycle) (M00004)
PRPP biosynthesis, ribose-5P => PRPP (M00005)
Pentose phosphate pathway, oxidative phase, glucose-6P => ribulose-5P (M00006)
Glycolysis (Embden-Meyerhof pathway), glucose => pyruvate (M00001)
NAD biosynthesis, aspartate => quinolinate => NAD (M00115)
Menaquinone biosynthesis, chorismate (+ polyprenyl-PP) => menaquinol (M00116)
Ubiquinone biosynthesis, prokaryotes, chorismate (+ polyprenyl-PP) => ubiquinol (M00117)
Glutathione biosynthesis, glutamate => glutathione (M00118)
Pantothenate biosynthesis, valine/L-aspartate => pantothenate (M00119)
Pentose phosphate pathway, non-oxidative phase, fructose-6P => ribose-5P (M00007)
Citrate cycle (TCA cycle, Krebs cycle) (M00009)
Proline biosynthesis, glutamate => proline (M00015)
Lysine biosynthesis, succinyl-DAP pathway, aspartate => lysine (M00016)
Methionine biosynthesis, aspartate => homoserine => methionine (M00017)
Threonine biosynthesis, aspartate => homoserine => threonine (M00018)
Coenzyme A biosynthesis, pantothenate => CoA (M00120)
Heme biosynthesis, plants and bacteria, glutamate => heme (M00121)
Biotin biosynthesis, pimeloyl-ACP/CoA => biotin (M00123)
Pyridoxal phosphate biosynthesis, erythrose-4P => pyridoxal-P (M00124)
C5 isoprenoid biosynthesis, non-mevalonate pathway (M00096)
Assimilatory sulfate reduction, sulfate => H2S (M00176)
UDP-Glc biosynthesis, Glc => UDP-Glc (M00549)
Galactonate degradation, De Ley-Doudoroff pathway, galactonate => glycerate-3P (M00552)
Betaine biosynthesis, choline => betaine (M00555)
Glycine cleavage system (M00621)
Galactose degradation, Leloir pathway, galactose => alpha-D-glucose-1P (M00632)
Und-P-alpha-L-Ara4N biosynthesis, UDP-Glc => UDP-L-Ara4FN => Und-P-alpha-L-Ara4N (M00761)
Cytochrome o ubiquinol oxidase (M00417)
Assimilatory nitrate reduction, nitrate => ammonia (M00531)
UDP-Gal biosynthesis, Gal => UDP-Gal (M00554)
Dissimilatory nitrate reduction, nitrate => ammonia (M00530)
Isoleucine biosynthesis, threonine => 2-oxobutanoate => isoleucine (M00570)
Pimeloyl-ACP biosynthesis, BioC-BioH pathway, malonyl-ACP => pimeloyl-ACP (M00572)
Galacturonate degradation, bacteria, galacturonate => pyruvate + glyceraldehyde-3P (M00631)
F-type ATPase, prokaryotes and chloroplasts (M00157)
Phosphate acetyltransferase-acetate kinase pathway, acetyl-CoA => acetate (M00579)
Leucine biosynthesis, 2-oxoisovalerate => 2-oxoisocaproate (M00432)
Fatty acid biosynthesis, initiation (M00082)
Fatty acid biosynthesis, elongation (M00083)
CAM (Crassulacean acid metabolism), dark (M00168)
Pyruvate oxidation, pyruvate => acetyl-CoA (M00307)
beta-Oxidation (M00087)
Phosphatidylethanolamine (PE) biosynthesis, PA => PS => PE (M00093)
Arginine biosynthesis, ornithine => arginine (M00844)
Siroheme biosynthesis, glutamyl-tRNA => siroheme (M00846)
Glycogen degradation, glycogen => glucose-6P (M00855)
Glycogen biosynthesis, glucose-1P => glycogen/starch (M00854)
Lipoic acid biosynthesis, plants and bacteria, octanoyl-ACP => dihydrolipoyl-E2/H (M00881)
Molybdenum cofactor biosynthesis, GTP => molybdenum cofactor (M00880)
Pyrimidine deoxyribonucleotide biosynthesis, UDP => dTTP (M00938)
Proline degradation, proline => glutamate (M00970)
UDP-GlcNAc biosynthesis, prokaryotes, Fru-6P => UDP-GlcNAc (M00909)
Thiamine salvage pathway, HMP/HET => TMP (M00899)
Ubiquinone biosynthesis, O2-independent, prokaryotes, chorismate (+ polyprenyl-PP) => ubiquinol (M00989)
UDP-MurNAc biosynthesis, Fru-6P => UDP-MurNAc (M00995)
GDP-L-Fuc biosynthesis, GDP-Man => GDP-L-Fuc (M01016)
PreQ1 biosynthesis, GTP => 7-Aminomethyl-7-deazaguanine (M00988)
UDP-ManNAcA biosynthesis, UDP-GlcNAc => UDP-ManNAcA (M01014)
dTDP-D-Fuc4NAc biosynthesis, Glc-1P => dTDP-D-Fuc4NAc (M01025)
GDP-Man biosynthesis, Fru-6P => GDP-Man (M01000)

## Related pathways
Glycolysis / Gluconeogenesis; Citrate cycle (TCA cycle); Pentose phosphate pathway; Pentose and glucuronate interconversions; Fructose and mannose metabolism; Galactose metabolism; Ascorbate and aldarate metabolism; Fatty acid biosynthesis; Fatty acid degradation; Ubiquinone and other terpenoid-quinone biosynthesis; Oxidative phosphorylation; Arginine biosynthesis; Purine metabolism; Pyrimidine metabolism; Alanine, aspartate and glutamate metabolism; Glycine, serine and threonine metabolism; Monobactam biosynthesis; Cysteine and methionine metabolism; Valine, leucine and isoleucine degradation; Valine, leucine and isoleucine biosynthesis; Lysine biosynthesis; Lysine degradation; Arginine and proline metabolism; Carbapenem biosynthesis; Histidine metabolism; Tyrosine metabolism; Phenylalanine metabolism; Chlorocyclohexane and chlorobenzene degradation; Benzoate degradation; Fluorobenzoate degradation; Tryptophan metabolism; Phenylalanine, tyrosine and tryptophan biosynthesis; Novobiocin biosynthesis; beta-Alanine metabolism; Taurine and hypotaurine metabolism; Phosphonate and phosphinate metabolism; Selenocompound metabolism; Cyanoamino acid metabolism; D-Amino acid metabolism; Glutathione metabolism; Starch and sucrose metabolism; Other glycan degradation; Amino sugar and nucleotide sugar metabolism; Streptomycin biosynthesis; Polyketide sugar unit biosynthesis; Acarbose and validamycin biosynthesis; Lipopolysaccharide biosynthesis; O-Antigen nucleotide sugar biosynthesis; O-Antigen repeat unit biosynthesis; Exopolysaccharide biosynthesis; Peptidoglycan biosynthesis; Teichoic acid biosynthesis; Glycerolipid metabolism; Inositol phosphate metabolism; Glycerophospholipid metabolism; Ether lipid metabolism; Linoleic acid metabolism; alpha-Linolenic acid metabolism; Sphingolipid metabolism; Pyruvate metabolism; Toluene degradation; Chloroalkane and chloroalkene degradation; Naphthalene degradation; Aminobenzoate degradation; Glyoxylate and dicarboxylate metabolism; Nitrotoluene degradation; Propanoate metabolism; Butanoate metabolism; C5-Branched dibasic acid metabolism; One carbon pool by folate; Methane metabolism; Carbon fixation by Calvin cycle; Other carbon fixation pathways; Thiamine metabolism; Riboflavin metabolism; Vitamin B6 metabolism; Nicotinate and nicotinamide metabolism; Pantothenate and CoA biosynthesis; Biotin metabolism; Lipoic acid metabolism; Folate biosynthesis; Atrazine degradation; Porphyrin metabolism; Terpenoid backbone biosynthesis; Pinene, camphor and geraniol degradation; Nitrogen metabolism; Sulfur metabolism; Caprolactam degradation; Degradation of flavonoids; Biosynthesis of various other secondary metabolites; Biosynthesis of various antibiotics; Biosynthesis of various plant secondary metabolites; Biosynthesis of unsaturated fatty acids; Biosynthesis of siderophore group nonribosomal peptides
